Glycolysis/gluconeogenesis in Salmonella enterica subsp enterica serovar Enteritidis str CDC 2010K 1559
Subsystem of AGORA2 Salmonella enterica subsp enterica serovar Enteritidis str CDC 2010K 1559, a genome-scale metabolic model of Salmonella enterica subsp enterica serovar Enteritidis str CDC 2010K 1559, version 2.01. It holds 35 reactions and 36 genes.

reaction | equation | compartment | EC | gene rule | PMID
6PHBG: 6-phospho-beta-glucosidase | H2O + Salicin 6-phosphate → 2-(Hydroxymethyl)phenol + D-Glucose 6-phosphate | cytosol | 3.2.1.86 | SEEE1559_RS36780 | -
G6PI: alpha-D-Glucose 6-phosphate ketol-isomerase | D-Glucose 6-phosphate ⇌ beta-D-glucose 6-phosphate | cytosol | 5.3.1.9 | SEEE1559_RS46205 | -
G6PI3: beta-D-Glucose 6-phosphate ketol-isomerase | beta-D-glucose 6-phosphate ⇌ D-Fructose 6-phosphate | cytosol | 5.3.1.9 | SEEE1559_RS46205 | -
PFK: Phosphofructokinase | ATP + D-Fructose 6-phosphate → ADP + D-Fructose 1,6-bisphosphate + H+ | cytosol | 2.7.1.11 | 886718.3.1740_22.peg or 886718.3.1964_23.peg | -
FBA: Fructose-Bisphosphate Aldolase | D-Fructose 1,6-bisphosphate ⇌ Dihydroxyacetone phosphate + Glyceraldehyde 3-phosphate | cytosol | 4.1.2.13 | 886718.3.2643_5.peg or 886718.3.450_4.peg | -
TPI: Triose-Phosphate Isomerase | Dihydroxyacetone phosphate ⇌ Glyceraldehyde 3-phosphate | cytosol | 5.3.1.1 | 886718.3.1719_45.peg | -
GAPD: Glyceraldehyde-3-Phosphate Dehydrogenase | Glyceraldehyde 3-phosphate + NAD+ + phosphate ⇌ 3-Phospho-D-glyceroyl phosphate + H+ + NADH | cytosol | 1.2.1.12, 1.2.1.59 | - | -
ACYP: Acylphosphatase | 3-Phospho-D-glyceroyl phosphate + H2O → 3-Phospho-D-glycerate + H+ + phosphate | cytosol | 3.6.1.7 | SEEE1559_RS43390 | -
PGK: Phosphoglycerate Kinase | 3-Phospho-D-glycerate + ATP ⇌ 3-Phospho-D-glyceroyl phosphate + ADP | cytosol | 2.7.2.3 | 886718.3.2642_30.peg | -
GAPD_NADP: D-Glyceraldehyde-3-phosphate:NADP+ oxidoreductase(phosphorylating) | Glyceraldehyde 3-phosphate + NADP+ + phosphate ⇌ 3-Phospho-D-glyceroyl phosphate + H+ + NADPH | cytosol | 1.2.1.13, 1.2.1.59 | 886718.3.2445_12.peg or 886718.3.4213_12.peg | -
PGM: Phosphoglycerate Mutase | D-Glycerate 2-phosphate ⇌ 3-Phospho-D-glycerate | cytosol | 5.4.2.1, 5.4.2.11, 5.4.2.12 | 886718.3.319_33.peg or 886718.3.632_33.peg or 886718.3.828_34.peg | -
FBP: Fructose-Bisphosphatase | D-Fructose 1,6-bisphosphate + H2O → D-Fructose 6-phosphate + phosphate | cytosol | 3.1.3.11 | 886718.3.1715_10.peg or 886718.3.2959_8.peg | -
PGI: Glucose-6-Phosphate Isomerase | D-Glucose 6-phosphate ⇌ D-Fructose 6-phosphate | cytosol | 5.3.1.9 | 886718.3.4701_27.peg | -
PGMT: Phosphoglucomutase | D-Glucose 1-phosphate ⇌ D-Glucose 6-phosphate | cytosol | 5.4.2.2, 5.4.2.5, 5.4.2.8 | SEEE1559_RS33260 | -
6PHBG2: Salicin 6 phosphate glucohydrolase | H2O + Salicin 6-phosphate → 2-(Hydroxymethyl)phenol + beta-D-glucose 6-phosphate | cytosol | 3.2.1.86 | SEEE1559_RS36780 | -
AB6PGH: Arbutin 6-phosphate glucohydrolase | Arbutin 6-phosphate + H2O → D-Glucose 6-phosphate + Hydroquinone | cytosol | 3.2.1.86 | SEEE1559_RS36780 | -
AB6PGH2: Arbutin 6-phosphate glucohydrolase | Arbutin 6-phosphate + H2O → beta-D-glucose 6-phosphate + Hydroquinone | cytosol | 3.2.1.86 | SEEE1559_RS36780 | -
ALCD2x: alcohol dehydrogenase (ethanol) | Ethanol + NAD+ ⇌ Acetaldehyde + H+ + NADH | cytosol | 1.1.1.1, 1.1.1.71 | SEEE1559_RS35560 or SEEE1559_RS34560 or SEEE1559_RS37925 | -
ALDD2x: Aldehyde Dehydrogenase (Acetaldehyde, NAD) | Acetaldehyde + H2O + NAD+ → Acetate + 2 H+ + NADH | cytosol | 1.2.1.3, 1.2.1.5 | SEEE1559_RS31845 | -
ACS: Acetyl Coenzyme A Synthetase | Acetate + ATP + CoA → Acetyl-CoA + AMP + Diphosphate | cytosol | 6.2.1.1 | SEEE1559_RS38845 | -
PDHbr: pyruvate dehydrogenase (dihydrolipoamide) reversible | S-Acetyldihydrolipoamide + CoA ⇌ Acetyl-CoA + dihydrolipoamide | cytosol | 2.3.1.12 | SEEE1559_RS29190 | -
PDHc: pyruvate dehydrogenase (dihydrolipoamide dehydrogenase) | dihydrolipoamide + NAD+ → H+ + lipoamide + NADH | cytosol | 1.8.1.4 | SEEE1559_RS45575 | -
THMPPC: Thiamin diphosphate carboxylase | Acetaldehyde + Thiamine diphosphate ⇌ Hydroxy ethyl Thiamin diphosphate | cytosol | - | SEEE1559_RS25310 | -
ALDD8x: aldehyde dehydrogenase D glyceraldehyde NAD | D-Glyceraldehyde + H2O + NAD+ → D-glycerate + 2 H+ + NADH | cytosol | - | SEEE1559_RS31845 | -
BGLA1: 6-phospho-beta-glucosidase | 6-Phospho-beta-D-glucosyl-(1,4)-D-glucose + H2O → D-Glucose 6-phosphate + D-glucose | cytosol | 3.2.1.86 | SEEE1559_RS36780 | -
GALM1r: aldose 1-epimerase (glucose), reversible | beta D-glucose ⇌ D-glucose | cytosol | 5.1.3.3 | SEEE1559_RS27340 | -
HEX1: Hexokinase (D-Glucose:ATP) | ATP + D-glucose → ADP + D-Glucose 6-phosphate + H+ | cytosol | 2.7.1.1, 2.7.1.2 | SEEE1559_RS25320 | -
ENO: Enolase | D-Glycerate 2-phosphate ⇌ H2O + Phosphoenolpyruvate | cytosol | 4.2.1.11 | 886718.3.3406_3.peg | -
PYK: Pyruvate Kinase | ADP + H+ + Phosphoenolpyruvate → ATP + Pyruvate | cytosol | 2.7.1.40 | 886718.3.2592_36.peg or 886718.3.3599_36.peg | -
LDH_L: L-Lactate Dehydrogenase | L-lactate + NAD+ ⇌ H+ + NADH + Pyruvate | cytosol | 1.1.1.27 | SEEE1559_RS28175 | -
PPS: phosphoenolpyruvate synthase | ATP + H2O + Pyruvate → AMP + 2 H+ + Phosphoenolpyruvate + phosphate | cytosol | 2.7.9.2 | SEEE1559_RS36600 | -
FRUK: fructose-1-phosphate kinase | ATP + D-Fructose 1-phosphate → ADP + D-Fructose 1,6-bisphosphate + H+ | cytosol | 2.7.1.56 | SEEE1559_RS26815 and unknown gene | -
GLGC: glucose-1-phosphate adenylyltransferase | ATP + D-Glucose 1-phosphate + H+ → ADP alpha-D-glucoside(2-) + Diphosphate | cytosol | 2.7.7.27 | SEEE1559_RS29960 and unknown gene | -
HEXb: ATPD-glucose 6-phosphotransferase | ATP + beta D-glucose → ADP + beta-D-glucose 6-phosphate + H+ | cytosol | 2.7.1.1 | SEEE1559_RS25320 | -
PFK_2: Phosphofructokinase | ATP + D-Tagatose 6-phosphate → ADP + H+ + D-Tagatose 1,6-biphosphate | cytosol | 2.7.1.11 | (unknown gene and SEEE1559_RS26815) or SEEE1559_RS32485 | -

Genes: SEEE1559_RS36780, SEEE1559_RS38845, SEEE1559_RS43390, SEEE1559_RS35560, SEEE1559_RS34560, SEEE1559_RS37925, SEEE1559_RS31845, 886718.3.3406_3.peg, 886718.3.2643_5.peg, 886718.3.450_4.peg, 886718.3.1715_10.peg, 886718.3.2959_8.peg, SEEE1559_RS26815, SEEE1559_RS46205, SEEE1559_RS27340, 886718.3.2445_12.peg, 886718.3.4213_12.peg, SEEE1559_RS29960, SEEE1559_RS25320, SEEE1559_RS28175, SEEE1559_RS29190, SEEE1559_RS45575, 886718.3.1740_22.peg, 886718.3.1964_23.peg, SEEE1559_RS32485, 886718.3.4701_27.peg, 886718.3.2642_30.peg, 886718.3.319_33.peg, 886718.3.632_33.peg, 886718.3.828_34.peg, SEEE1559_RS33260, SEEE1559_RS36600, 886718.3.2592_36.peg, 886718.3.3599_36.peg, SEEE1559_RS25310, 886718.3.1719_45.peg